Valine, leucine and isoleucine degradation in Aeromonas schubertii
Subsystem of 652.6 (emmamglass/ProbioticsAndWomensHealth), a genome-scale metabolic model of Aeromonas schubertii. It holds 22 reactions and 22 genes.
The model file names no subsystems; reactions are grouped by the subsystem or pathway that their identifiers have in BiGG, VMH, KEGG or MetaCyc, so a group may be only a fragment of its pathway.
The model names genes by KEGG entries, such as anx:ACH33_09500. These are probably homologs, not this organism's own genes.

- Methacrylyl-CoA + H2O <-> (S)-3-Hydroxyisobutyryl-CoA in the cytosol. (S)-3-Hydroxyisobutyryl-CoA hydro-lyase (EC 4.2.1.17), encoded by anx:ACH33_09500 or asr:WL1483_3914 or dex:HWD60_13890 or asr:WL1483_2440.
- 2-methyl-3-hydroxy-butyryl-CoA <-> Tiglyl-CoA + H2O in the cytosol. Unsaturated Acyl-Coa Hydratase (EC 4.2.1.17), encoded by anx:ACH33_09500 or asr:WL1483_3914 or dex:HWD60_13890 or asr:WL1483_2440.
- (2R)-3-hydroxy-2-methylpropanoate + NAD <-> (2S)-2-methyl-3-oxopropanoate + NADH + H+ in the cytosol. 3-Hydroxy-2-methylpropanoate:NAD+ oxidoreductase (EC 1.1.1.31, 1.1.1.35), encoded by asr:WL1483_1718 or asr:WL1483_3914 or nen:NCHU2750_39990 or asr:WL1483_2440.
- NAD + CoA + (2S)-2-methyl-3-oxopropanoate <-> NADH + CO2 + Propionyl-CoA in the cytosol. Methylmalonate-Semialdehyde Dehydrogenase (Acylating) (EC 1.2.1.27), encoded by asr:WL1483_3111 or asr:WL1483_174.
- 2-Methylacetoacetyl-CoA + CoA <-> Propionyl-CoA + Acetyl-CoA in the cytosol. Acetyl-Coa C-Acyltransferase (EC 2.3.1.16, 2.3.1.9), encoded by asr:WL1483_2542 or asr:WL1483_1218.
- NAD + 2-methyl-3-hydroxy-butyryl-CoA <-> NADH + H+ + 2-Methylacetoacetyl-CoA in the cytosol. (2S,3S)-3-hydroxy-2-methylbutanoyl-CoA:NAD+ oxidoreductase (EC 1.1.1.178, 1.1.1.35), encoded by asr:WL1483_3914 or asr:WL1483_2440.
- L-Valine + 2-Oxoglutarate <-> 3-Methyl-2-oxobutanoate + L-Glutamate in the cytosol. Valine Transaminase (EC 2.6.1.42, 2.6.1.6), encoded by asr:WL1483_2300.
- L-Isoleucine + 2-Oxoglutarate <-> 3MOP + L-Glutamate in the cytosol. Isoleucine Transaminase (EC 2.6.1.42), encoded by asr:WL1483_2300.
- L-Leucine + 2-Oxoglutarate <-> 4MOP + L-Glutamate in the cytosol. BRANCHED-CHAINAMINOTRANSFERLEU-RXN (EC 2.6.1.42, 2.6.1.6, 2.6.1.67), encoded by asr:WL1483_2300.
- 2-Oxoglutarate + L-3-Amino-isobutyrate <-> L-Glutamate + 3-Oxo-2-methylpropanoate in the cytosol. L-3-Amino-isobutanoate:2-oxoglutarate aminotransferase (EC 2.6.1.22), encoded by asr:WL1483_1407.
- L-Alanine + 3-Oxo-2-methylpropanoate <-> L-3-Amino-isobutyrate + Pyruvate in the cytosol. L-Alanine:3-oxopropanoate aminotransferase (EC 2.6.1.18), encoded by asr:WL1483_2465.
- H2O + NAD + 3-Oxo-2-methylpropanoate <-> NADH + 2 H+ + Methylmalonate in the cytosol. (S)-Methylmalonate semialdehyde:NAD+ oxidoreductase (EC 1.2.1.3), encoded by bxe:Bxe_A0172.
- TPP + H+ + 4MOP <-> 3-Methyl-1-hydroxybutyl-TPP + CO2 in the cytosol. 3-methyl-2-oxobutanoate dehydrogenase, 4-Methyl-2-oxopentanoate transforming (EC 1.2.4.4), encoded by sta:STHERM_c19760 or rtr:RTCIAT899_CH13570 or phm:PSMK_10410.
- L-Leucine + H2O + NAD <-> 4MOP + NADH + NH3 + H+ in the cytosol. L-leucine:NAD+ oxidoreductase(deaminating) (EC 1.4.1.9), encoded by pact:CA264_17760.
- TPP + H+ + 3MOP <-> 2-Methyl-1-hydroxybutyl-TPP + CO2 in the cytosol. 3-methyl-2-oxobutanoate dehydrogenase, 3-Methyl-2-oxopentanoate transforming (EC 1.2.4.4), encoded by sta:STHERM_c19760 or rtr:RTCIAT899_CH13570 or phm:PSMK_10410.
- TPP + H+ + 3-Methyl-2-oxobutanoate <-> CO2 + 2-Methyl-1-hydroxypropyl-TPP in the cytosol. 3-methyl-2-oxobutanoate dehydrogenase (EC 1.2.4.4), encoded by sta:STHERM_c19760 or rtr:RTCIAT899_CH13570 or phm:PSMK_10410.
- 2-Methyl-1-hydroxypropyl-TPP + Lipoamide <-> TPP + S-(2-Methylpropionyl)-dihydrolipoamide in the cytosol. 3-methyl-2-oxobutanoate dehydrogenase, 2-Methyl-1-hydroxypropyl-ThPP transforming (EC 1.2.4.4), encoded by sta:STHERM_c19760 or rtr:RTCIAT899_CH13570 or phm:PSMK_10410.
- H2O + NAD + L-Valine <-> NADH + NH3 + H+ + 3-Methyl-2-oxobutanoate in the cytosol. L-Valine:NAD+ oxidoreductase(deaminating) (EC 1.4.1.-, 1.4.1.23, 1.4.1.9), encoded by pact:CA264_17760.
- HMG-CoA <-> 3-Methylglutaconyl-CoA + H2O in the cytosol. Methylglutaconyl-Coa Hydratase (EC 4.2.1.18), encoded by asr:WL1483_3243.
- Isovaleryl-CoA + FAD <-> FADH2 + Dimethylacryloyl-CoA in the cytosol. Isovaleryl-Coa Dehydrogenase (EC 1.3.8.4, 1.3.99.10, 1.3.99.3), encoded by asr:WL1483_4748.
- H2O + Dimethylacryloyl-CoA <-> 3-Hydroxyisovaleryl-CoA in the cytosol. Enoyl-Coa Hydratase, 3-Hydroxyisovaleryl-Coa Forming (EC 4.2.1.17), encoded by anx:ACH33_09500 or asr:WL1483_3914 or dex:HWD60_13890 or asr:WL1483_2440.
- ATP + H2CO3 + Dimethylacryloyl-CoA -> ADP + Phosphate + H+ + 3-Methylglutaconyl-CoA in the cytosol. Beta-Methylcrotonyl-Coa Carboxylase (EC 6.4.1.4), encoded by asr:WL1483_1176 or asr:WL1483_2642.

Genes: asr:WL1483_2542, asr:WL1483_1218, anx:ACH33_09500, asr:WL1483_3914, dex:HWD60_13890, asr:WL1483_2440, asr:WL1483_1718, nen:NCHU2750_39990, asr:WL1483_2300, asr:WL1483_3111, asr:WL1483_174, sta:STHERM_c19760, rtr:RTCIAT899_CH13570, phm:PSMK_10410, pact:CA264_17760, asr:WL1483_3243, asr:WL1483_1407, asr:WL1483_2465, asr:WL1483_4748, asr:WL1483_1176, asr:WL1483_2642, bxe:Bxe_A0172